P3_C3 (Mvgnu/glyclact): Carbohydrates and related molecules
Organism: an organism or community that the file does not name
9 reactions and 6 genes.
The model file names no subsystems; reactions are grouped by the subsystem or pathway that their identifiers have in BiGG, VMH, KEGG or MetaCyc, so a group may be only a fragment of its pathway.

1. Aldehyde dehydrogenase  aminoacetaldehyde  NAD
   Aminoacetaldehyde C2H5NO + H2O + NAD+ → Glycine + 2 H+ + NADH  (cytosol)

2. Arabinose reductase, EC 1.1.1.2, 1.1.1.21
   L-Arabinose + H+ + NADPH ⇌ L Arabinitol + NADP+  (cytosol)
   Genes: POJMIMBI_00142

3. Beta glucosidase  cellobiose, EC 3.2.1.21, 3.2.1.74
   Cellobiose + H2O → 2 D-Glucose  (extracellular space)
   Genes: POJMIMBI_00349 or POJMIMBI_02153

4. Beta glucosidase  methyl alpha D glucoside, EC 3.2.1.21
   H2O + Alpha Methyl D glucoside → D-Glucose + Methanol  (extracellular space)
   Genes: POJMIMBI_02153

5. Beta glucosidase, EC 3.2.1.21
   H2O + Beta Methylglucoside → D-Glucose + Methanol  (extracellular space)
   Genes: POJMIMBI_02153

6. Gluconokinase, EC 2.7.1.12
   ATP + D Gluconate ⇌ 6-Phospho-D-gluconate + ADP + H+  (cytosol)
   Genes: POJMIMBI_02212

7. Inositol catabolic reactions  lumped
   2-Inosose + ATP → ADP + Dihydroxyacetone phosphate + 2 H+ + Malonate semialdehyde  (cytosol)

8. B phosphoglucomutase, EC 5.4.2.6
   Beta D glucose 6 phosphate ⇌ Beta D Glucose 1 phosphate  (cytosol)
   Genes: POJMIMBI_00048

9. Salicin 6 phosphate glucohydrolase, EC 3.2.1.86
   H2O + Salicin 6-phosphate → 2 Hydroxymethyl phenol + D-Glucose 6-phosphate  (cytosol)
   Genes: POJMIMBI_00062 or POJMIMBI_02153